Pathway: Pentose phosphate pathway - Arsenophonus endosymbiont of Aleurodicus dispersus
KEGG pathway aen00030
Organism: Arsenophonus endosymbiont of Aleurodicus dispersus (Prokaryotes > Bacteria > Enterobacteria > Arsenophonus)
Projected from a reference pathway through KEGG orthologs, so not all of it need apply to this organism.
Only part of this genome's gene assignments is listed here.
Class: Metabolism > Carbohydrate metabolism

Pentose phosphate pathway, oxidative phase, glucose-6P => ribulose-5P (module M00006, complete in this genome)
(1) beta-D-Glucose 6-phosphate => D-Glucono-1,5-lactone 6-phosphate. beta-D-Glucose 6-phosphate + NADP+ <=> D-Glucono-1,5-lactone 6-phosphate + NADPH + H+ (R02736, EC 1.1.1.363, 1.1.1.49). Catalysed by glucose-6-phosphate 1-dehydrogenase: zwf (ARADI_0259). Alternatively: beta-D-Glucose 6-phosphate + NAD+ <=> D-Glucono-1,5-lactone 6-phosphate + NADH + H+ (R10907, EC 1.1.1.363). Catalysed by glucose-6-phosphate 1-dehydrogenase: zwf.
(2) D-Glucono-1,5-lactone 6-phosphate => 6-Phospho-D-gluconate. D-Glucono-1,5-lactone 6-phosphate + H2O <=> 6-Phospho-D-gluconate (R02035, EC 3.1.1.31). Catalysed by 6-phosphogluconolactonase: pgl (ARADI_0560).
(3) 6-Phospho-D-gluconate => D-Ribulose 5-phosphate. 6-Phospho-D-gluconate + NADP+ <=> D-Ribulose 5-phosphate + CO2 + NADPH + H+ (R01528, EC 1.1.1.44). Catalysed by 6-phosphogluconate dehydrogenase: gnd (ARADI_0122). Alternatively: 6-Phospho-D-gluconate + NAD+ <=> D-Ribulose 5-phosphate + CO2 + NADH + H+ (R10221, EC 1.1.1.343). Catalysed by 6-phosphogluconate dehydrogenase: gnd.

Pentose phosphate pathway, non-oxidative phase, fructose-6P => ribose-5P (module M00007, complete in this genome)
(1) D-Fructose 6-phosphate + D-Glyceraldehyde 3-phosphate <=> D-Erythrose 4-phosphate + D-Xylulose 5-phosphate (R01067, EC 2.2.1.1). Catalysed by transketolase: tktA (ARADI_0173).
(2) D-Erythrose 4-phosphate + D-Fructose 6-phosphate <=> Sedoheptulose 7-phosphate + D-Glyceraldehyde 3-phosphate. Sedoheptulose 7-phosphate + D-Glyceraldehyde 3-phosphate <=> D-Erythrose 4-phosphate + D-Fructose 6-phosphate (R08575, EC 2.2.1.2). Catalysed by transaldolase: talB (ARADI_0036).
(3) Sedoheptulose 7-phosphate + D-Glyceraldehyde 3-phosphate <=> D-Ribose 5-phosphate + D-Xylulose 5-phosphate (R01641, EC 2.2.1.1). Catalysed by transketolase: tktA.
(4) D-Xylulose 5-phosphate <=> D-Ribulose 5-phosphate. D-Ribulose 5-phosphate <=> D-Xylulose 5-phosphate (R01529, EC 5.1.3.1). Catalysed by ribulose-phosphate 3-epimerase: rpe (ARADI_0637).
(5) D-Ribulose 5-phosphate <=> D-Ribose 5-phosphate. D-Ribose 5-phosphate <=> D-Ribulose 5-phosphate (R01056, EC 5.3.1.6). Catalysed by ribose 5-phosphate isomerase A: rpiA (ARADI_0384).

Formaldehyde assimilation, ribulose monophosphate pathway (module M00345, partly present)
(1) D-Ribulose 5-phosphate + Formaldehyde <=> D-arabino-Hex-3-ulose 6-phosphate. Reaction R05338.
(2) D-arabino-Hex-3-ulose 6-phosphate <=> D-Fructose 6-phosphate. Reaction R05339.
(3) D-Fructose 6-phosphate => D-Fructose 1,6-bisphosphate. ATP + D-Fructose 6-phosphate <=> ADP + D-Fructose 1,6-bisphosphate (R00756, EC 2.7.1.11). Catalysed by 6-phosphofructokinase 1: pfkA (ARADI_0045).
(4) D-Fructose 1,6-bisphosphate <=> D-Glyceraldehyde 3-phosphate. D-Fructose 1,6-bisphosphate <=> Glycerone phosphate + D-Glyceraldehyde 3-phosphate (R01068, EC 4.1.2.13). Catalysed by fructose-bisphosphate aldolase, class II: fbaA (ARADI_0176).

Further reactions
* D-Ribose 5-phosphate <=> 5-Phospho-alpha-D-ribose 1-diphosphate. ATP + D-Ribose 5-phosphate <=> AMP + 5-Phospho-alpha-D-ribose 1-diphosphate (R01049, EC 2.7.6.1). Catalysed by ribose-phosphate pyrophosphokinase: prs (ARADI_0232).

Modules complete in this genome
* PRPP biosynthesis, ribose-5P => PRPP (M00005)
* Pentose phosphate pathway, oxidative phase, glucose-6P => ribulose-5P (M00006)
* Pentose phosphate pathway, non-oxidative phase, fructose-6P => ribose-5P (M00007)
